Roseibacterium-elongatum (paromita98/RECONSTRUCTION-OF-GENOME-SCALE-METABOLIC-MODEL): L-serine degradation
Organism: Roseicyclus elongatus
3 reactions.

1. L-serine ammonia-lyase, EC 4.3.1.17, 4.2.1.13
   L-Serine => Pyruvate + NH3  (cytosol)

2. L-Serine hydro-lyase (deaminating), EC 4.3.1.17, 4.2.1.13
   L-Serine <=> H2O + Dehydroalanine  (cytosol)

3. 2-Aminoacrylate aminohydrolase, EC 4.3.1.17, 4.2.1.13
   H2O + Dehydroalanine => Pyruvate + NH3  (cytosol)